Pathway: Carbon metabolism - Schlesneria sp. DSM 10557
KEGG pathway schl01200
Organism: Schlesneria sp. DSM 10557 (Prokaryotes > Bacteria > Planctomycetota > Schlesneria)
Derived from the reference map by orthology, which does not show that the pathway is active here.
Only part of this genome's gene assignments is listed here.
Class: Pathway map

Carbon metabolism is the most basic aspect of life. This map presents an overall view of central carbon metabolism, where the number of carbons is shown for each compound denoted by a circle, excluding a cofactor (CoA, CoM, THF, or THMPT) that is replaced by an asterisk. The map contains carbon utilization pathways of glycolysis (map00010), pentose phosphate pathway (map00030), and citrate cycle (map00020), and six known carbon fixation pathways (map00710 and map00720) as well as some pathways of methane metabolism (map00680). The six carbon fixation pathways are: (1) reductive pentose phosphate cycle (Calvin cycle) in plants and cyanobacteria that perform oxygenic photosynthesis, (2) reductive citrate cycle in photosynthetic green sulfur bacteria and some chemolithoautotrophs, (3) 3-hydroxypropionate bi-cycle in photosynthetic green nonsulfur bacteria, two variants of 4-hydroxybutyrate pathways in Crenarchaeota called (4) hydroxypropionate-hydroxybutyrate cycle and (5) dicarboxylate-hydroxybutyrate cycle, and (6) reductive acetyl-CoA pathway in methanogenic bacteria.

Glycolysis (Embden-Meyerhof pathway), glucose => pyruvate (module M00001, complete in this genome)
(1) alpha-D-Glucose => alpha-D-Glucose 6-phosphate. ATP + alpha-D-Glucose <=> ADP + alpha-D-Glucose 6-phosphate (R01786, EC 2.7.1.2). Catalysed by glucokinase: QJS52_02825, QJS52_16920.
(2) alpha-D-Glucose 6-phosphate <=> D-Fructose 6-phosphate. Reaction R13199.
(3) D-Fructose 6-phosphate => D-Fructose 1,6-bisphosphate. ATP + D-Fructose 6-phosphate <=> ADP + D-Fructose 1,6-bisphosphate (R00756, EC 2.7.1.11). Catalysed by ATP-dependent phosphofructokinase / diphosphate-dependent phosphofructokinase: QJS52_16530.
(4) D-Fructose 1,6-bisphosphate <=> Glycerone phosphate + D-Glyceraldehyde 3-phosphate (R01068, EC 4.1.2.13). Catalysed by fructose-bisphosphate aldolase, class II: fba (QJS52_09270).
(5) Glycerone phosphate <=> D-Glyceraldehyde 3-phosphate. D-Glyceraldehyde 3-phosphate <=> Glycerone phosphate (R01015, EC 5.3.1.1). Catalysed by triosephosphate isomerase (TIM): tpiA (QJS52_17285).
(6) D-Glyceraldehyde 3-phosphate <=> 3-Phospho-D-glyceroyl phosphate. D-Glyceraldehyde 3-phosphate + Orthophosphate + NAD+ <=> 3-Phospho-D-glyceroyl phosphate + NADH + H+ (R01061, EC 1.2.1.12). Catalysed by glyceraldehyde 3-phosphate dehydrogenase (phosphorylating): gap (QJS52_00565).
(7) 3-Phospho-D-glyceroyl phosphate <=> 3-Phospho-D-glycerate. ATP + 3-Phospho-D-glycerate <=> ADP + 3-Phospho-D-glyceroyl phosphate (R01512, EC 2.7.2.3). Catalysed by phosphoglycerate kinase: pgk (QJS52_19100).
(8) 3-Phospho-D-glycerate <=> 2-Phospho-D-glycerate. 2-Phospho-D-glycerate <=> 3-Phospho-D-glycerate (R01518, EC 5.4.2.12). Catalysed by 2,3-bisphosphoglycerate-independent phosphoglycerate mutase: QJS52_24045, QJS52_24570.
(9) 2-Phospho-D-glycerate <=> Phosphoenolpyruvate. 2-Phospho-D-glycerate <=> Phosphoenolpyruvate + H2O (R00658, EC 4.2.1.11). Catalysed by enolase 1/2/3: eno (QJS52_03430).
(10) Phosphoenolpyruvate => Pyruvate. ATP + Pyruvate <=> ADP + Phosphoenolpyruvate (R00200, EC 2.7.1.40). Catalysed by pyruvate kinase: pyk (QJS52_23720).

Pentose phosphate pathway, oxidative phase, glucose-6P => ribulose-5P (module M00006, complete in this genome)
(1) beta-D-Glucose 6-phosphate => D-Glucono-1,5-lactone 6-phosphate. beta-D-Glucose 6-phosphate + NADP+ <=> D-Glucono-1,5-lactone 6-phosphate + NADPH + H+ (R02736, EC 1.1.1.363, 1.1.1.49). Catalysed by glucose-6-phosphate 1-dehydrogenase: zwf (QJS52_24390). Alternatively: beta-D-Glucose 6-phosphate + NAD+ <=> D-Glucono-1,5-lactone 6-phosphate + NADH + H+ (R10907, EC 1.1.1.363). Catalysed by glucose-6-phosphate 1-dehydrogenase: zwf.
(2) D-Glucono-1,5-lactone 6-phosphate => 6-Phospho-D-gluconate. D-Glucono-1,5-lactone 6-phosphate + H2O <=> 6-Phospho-D-gluconate (R02035, EC 3.1.1.31). Catalysed by 6-phosphogluconolactonase: pgl (QJS52_21565); 6-phosphogluconolactonase: QJS52_16170.
(3) 6-Phospho-D-gluconate => D-Ribulose 5-phosphate. 6-Phospho-D-gluconate + NADP+ <=> D-Ribulose 5-phosphate + CO2 + NADPH + H+ (R01528, EC 1.1.1.44). Catalysed by 6-phosphogluconate dehydrogenase: gnd (QJS52_11090). Alternatively: 6-Phospho-D-gluconate + NAD+ <=> D-Ribulose 5-phosphate + CO2 + NADH + H+ (R10221, EC 1.1.1.343). Catalysed by 6-phosphogluconate dehydrogenase: gnd.

Pentose phosphate pathway, non-oxidative phase, fructose-6P => ribose-5P (module M00007, complete in this genome)
(1) D-Fructose 6-phosphate + D-Glyceraldehyde 3-phosphate <=> D-Erythrose 4-phosphate + D-Xylulose 5-phosphate (R01067, EC 2.2.1.1). Catalysed by transketolase: QJS52_01875, QJS52_04785, tkt (QJS52_20515).
(2) D-Erythrose 4-phosphate + D-Fructose 6-phosphate <=> Sedoheptulose 7-phosphate + D-Glyceraldehyde 3-phosphate. Sedoheptulose 7-phosphate + D-Glyceraldehyde 3-phosphate <=> D-Erythrose 4-phosphate + D-Fructose 6-phosphate (R08575, EC 2.2.1.2). Catalysed by transaldolase: tal (QJS52_21420).
(3) Sedoheptulose 7-phosphate + D-Glyceraldehyde 3-phosphate <=> D-Ribose 5-phosphate + D-Xylulose 5-phosphate (R01641, EC 2.2.1.1). Catalysed by transketolase: QJS52_01875, QJS52_04785, tkt.
(4) D-Xylulose 5-phosphate <=> D-Ribulose 5-phosphate. D-Ribulose 5-phosphate <=> D-Xylulose 5-phosphate (R01529, EC 5.1.3.1). Catalysed by ribulose-phosphate 3-epimerase: rpe (QJS52_19590).
(5) D-Ribulose 5-phosphate <=> D-Ribose 5-phosphate. D-Ribose 5-phosphate <=> D-Ribulose 5-phosphate (R01056, EC 5.3.1.6). Catalysed by ribose 5-phosphate isomerase B: rpiB (QJS52_03585), rpiB (QJS52_12035), rpiB (QJS52_18200).

Citrate cycle, first carbon oxidation, oxaloacetate => 2-oxoglutarate (module M00010, complete in this genome)
(1) Oxaloacetate + Acetyl-CoA <=> Citrate. Citrate + CoA <=> Acetyl-CoA + H2O + Oxaloacetate (R00351, EC 2.3.3.5). Catalysed by 2-methylcitrate synthase: QJS52_01915.
(2) Citrate => Isocitrate. Citrate <=> cis-Aconitate + H2O (R01325, EC 4.2.1.3). Catalysed by aconitate hydratase A / 2-methylisocitrate dehydratase: acnA (QJS52_17125). Then: Isocitrate <=> cis-Aconitate + H2O (R01900, EC 4.2.1.3). Catalysed by aconitate hydratase A / 2-methylisocitrate dehydratase: acnA. Alternatively: Citrate <=> Isocitrate (R01324, EC 4.2.1.3). Catalysed by aconitate hydratase A / 2-methylisocitrate dehydratase: acnA.
(3) Isocitrate => 2-Oxoglutarate. Reaction R01899 then R00268 or R00267 or R00709.

Glycine cleavage system (module M00621, partly present)
(1) Glycine + Lipoylprotein <=> [Protein]-S8-aminomethyldihydrolipoyllysine + CO2 (R03425, EC 1.4.4.2). Catalysed by glycine cleavage system P protein (glycine dehydrogenase) subunit 1: gcvPA (QJS52_12025).
(2) [Protein]-S8-aminomethyldihydrolipoyllysine + Tetrahydrofolate <=> Dihydrolipoylprotein + 5,10-Methylenetetrahydrofolate + Ammonia (R04125, EC 2.1.2.10). Catalysed by glycine cleavage system T protein (aminomethyltransferase): gcvT (QJS52_06795).
(3) Dihydrolipoylprotein => Lipoylprotein. Dihydrolipoylprotein + NAD+ <=> Lipoylprotein + NADH + H+ (R03815, EC 1.8.1.4). Catalysed by dihydrolipoyl dehydrogenase: lpdA (QJS52_09275), lpdA (QJS52_22700).
(4) From the substrate of step 2: Glycine + Tetrahydrofolate => Ammonia + 5,10-Methylenetetrahydrofolate. Glycine + Tetrahydrofolate + NAD+ <=> 5,10-Methylenetetrahydrofolate + Ammonia + CO2 + NADH + H+ (R01221, EC 1.4.1.27). Catalysed by glycine cleavage system P protein (glycine dehydrogenase) subunit 1: gcvPA; dihydrolipoyl dehydrogenase: lpdA; glycine cleavage system T protein (aminomethyltransferase): gcvT.

Serine biosynthesis, glycerate-3P => serine (module M00020, partly present)
(1) 3-Phospho-D-glycerate => 3-Phosphonooxypyruvate. 3-Phospho-D-glycerate + NAD+ <=> 3-Phosphonooxypyruvate + NADH + H+ (R01513, EC 1.1.1.95). Catalysed by D-3-phosphoglycerate dehydrogenase / 2-oxoglutarate reductase: QJS52_08165.
(2) 3-Phosphonooxypyruvate => O-Phospho-L-serine. O-Phospho-L-serine + 2-Oxoglutarate <=> 3-Phosphonooxypyruvate + L-Glutamate (R04173, EC 2.6.1.52). Catalysed by phosphoserine aminotransferase: serC (QJS52_03545).
(3) O-Phospho-L-serine => L-Serine. Reaction R00582.

C4-dicarboxylic acid cycle, phosphoenolpyruvate carboxykinase type (module M00170, partly present)
(1) Phosphoenolpyruvate => Oxaloacetate. Orthophosphate + Oxaloacetate <=> H2O + Phosphoenolpyruvate + CO2 (R00345, EC 4.1.1.31). Catalysed by phosphoenolpyruvate carboxylase: ppc (QJS52_19400).
(2) Oxaloacetate <=> L-Aspartate. Reaction R00355.
(3) L-Aspartate <=> Oxaloacetate. Reaction R00355.
(4) Oxaloacetate => Phosphoenolpyruvate. ATP + Oxaloacetate <=> ADP + Phosphoenolpyruvate + CO2 (R00341, EC 4.1.1.49). Catalysed by phosphoenolpyruvate carboxykinase (ATP): pckA (QJS52_22430).

Further reactions
Acetyl-CoA => Malonyl-CoA. ATP + Acetyl-CoA + HCO3- <=> ADP + Orthophosphate + Malonyl-CoA (R00742, EC 6.4.1.2). Catalysed by acetyl-CoA carboxylase, biotin carboxylase subunit: accC (QJS52_16535); acetyl-CoA carboxylase carboxyl transferase subunit beta: accD (QJS52_02640); acetyl-CoA carboxylase biotin carboxyl carrier protein: accB (QJS52_16540).
Succinate <=> Succinyl-CoA. ATP + Succinate + CoA <=> ADP + Orthophosphate + Succinyl-CoA (R00405, EC 6.2.1.5). Catalysed by succinyl-CoA synthetase alpha subunit: sucD (QJS52_11695); succinyl-CoA synthetase beta subunit: sucC (QJS52_11700).
D-Erythrose 4-phosphate + Glycerone phosphate => Sedoheptulose 1,7-bisphosphate. Sedoheptulose 1,7-bisphosphate <=> Glycerone phosphate + D-Erythrose 4-phosphate (R01829, EC 4.1.2.13). Catalysed by fructose-bisphosphate aldolase, class II: fba.
Pyruvate => Phosphoenolpyruvate. ATP + Pyruvate + Orthophosphate <=> AMP + Phosphoenolpyruvate + Diphosphate (R00206, EC 2.7.9.1). Catalysed by pyruvate, orthophosphate dikinase: ppdK (QJS52_08145).
Glyoxylate + L-Glutamate => 2-Oxoglutarate + Glycine. Glycine + 2-Oxoglutarate <=> Glyoxylate + L-Glutamate (R00372, EC 2.6.1.44). Catalysed by alanine-glyoxylate transaminase / serine-glyoxylate transaminase / serine-pyruvate transaminase: QJS52_01555.
Glyoxylate => Glycine. L-Alanine + Glyoxylate <=> Pyruvate + Glycine (R00369, EC 2.6.1.44). Catalysed by alanine-glyoxylate transaminase / serine-glyoxylate transaminase / serine-pyruvate transaminase: QJS52_01555.
Glycine => L-Serine. 5,10-Methylenetetrahydrofolate + Glycine + H2O <=> Tetrahydrofolate + L-Serine (R00945, EC 2.1.2.1). Catalysed by glycine hydroxymethyltransferase: glyA (QJS52_08675).
L-Serine + Glyoxylate <=> Hydroxypyruvate + Glycine (R00588, EC 2.6.1.45). Catalysed by alanine-glyoxylate transaminase / serine-glyoxylate transaminase / serine-pyruvate transaminase: QJS52_01555.
Formylmethanofuran => 5-Formyl-5,6,7,8-tetrahydromethanopterin. Formylmethanofuran + 5,6,7,8-Tetrahydromethanopterin <=> Methanofuran + 5-Formyl-5,6,7,8-tetrahydromethanopterin (R03390, EC 2.3.1.101). Catalysed by formylmethanofuran--tetrahydromethanopterin N-formyltransferase: fhcD (QJS52_02735), fhcD (QJS52_21050).
5-Formyl-5,6,7,8-tetrahydromethanopterin <=> 5,10-Methenyltetrahydromethanopterin. 5,10-Methenyltetrahydromethanopterin + H2O <=> 5-Formyl-5,6,7,8-tetrahydromethanopterin + H+ (R03464, EC 3.5.4.27). Catalysed by methenyltetrahydromethanopterin cyclohydrolase: mch (QJS52_03325).
Acetyl phosphate <=> Acetyl-CoA. Acetyl-CoA + Orthophosphate <=> CoA + Acetyl phosphate (R00230, EC 2.3.1.8). Catalysed by phosphate acetyltransferase: pta (QJS52_19075); putative phosphotransacetylase: pduL (QJS52_12790).
Acetate => Acetyl-CoA. ATP + Acetate + CoA <=> AMP + Diphosphate + Acetyl-CoA (R00235, EC 6.2.1.1). Catalysed by acetyl-CoA synthetase: acs (QJS52_06330).
10-Formyltetrahydrofolate => 5,10-Methenyltetrahydrofolate. 5,10-Methenyltetrahydrofolate + H2O <=> 10-Formyltetrahydrofolate + H+ (R01655, EC 3.5.4.9). Catalysed by methylenetetrahydrofolate dehydrogenase (NADP+) / methenyltetrahydrofolate cyclohydrolase: folD (QJS52_11790).
5,10-Methenyltetrahydrofolate => 5,10-Methylenetetrahydrofolate. 5,10-Methylenetetrahydrofolate + NADP+ <=> 5,10-Methenyltetrahydrofolate + NADPH (R01220, EC 1.5.1.5). Catalysed by methylenetetrahydrofolate dehydrogenase (NADP+) / methenyltetrahydrofolate cyclohydrolase: folD.
5,10-Methylenetetrahydrofolate => 5-Methyltetrahydrofolate. 5-Methyltetrahydrofolate + NAD+ <=> 5,10-Methylenetetrahydrofolate + NADH + H+ (R07168, EC 1.5.1.54). Catalysed by methylenetetrahydrofolate reductase (NADH): metF (QJS52_08120).
O-Acetyl-L-serine + Hydrogen sulfide => L-Cysteine. O-Acetyl-L-serine + Hydrogen sulfide <=> L-Cysteine + Acetate (R00897, EC 2.5.1.47). Catalysed by cysteine synthase: cysK (QJS52_05860), cysK (QJS52_16780).
(Z)-But-2-ene-1,2,3-tricarboxylate <=> (2S,3R)-3-Hydroxybutane-1,2,3-tricarboxylate. (2S,3R)-3-Hydroxybutane-1,2,3-tricarboxylate <=> (Z)-But-2-ene-1,2,3-tricarboxylate + H2O (R04425, EC 4.2.1.99). Catalysed by aconitate hydratase A / 2-methylisocitrate dehydratase: acnA.
Pyruvate => Acetyl-CoA. Pyruvate + CoA + NAD+ <=> Acetyl-CoA + CO2 + NADH + H+ (R00209, EC 1.2.1.104). Catalysed by pyruvate dehydrogenase E1 component: aceE (QJS52_00195); dihydrolipoyl dehydrogenase: lpdA.
2-Oxoglutarate => Succinyl-CoA. 2-Oxoglutarate + CoA + NAD+ <=> Succinyl-CoA + CO2 + NADH + H+ (R08549, EC 1.2.1.105). Catalysed by dihydrolipoyl dehydrogenase: lpdA; 2-oxoglutarate dehydrogenase E2 component (dihydrolipoamide succinyltransferase): odhB (QJS52_22695).
L-Serine => Ammonia + Pyruvate. L-Serine <=> Pyruvate + Ammonia (R00220, EC 4.3.1.19). Catalysed by threonine dehydratase: ilvA (QJS52_04445).
Formate => CO2. Formate + NAD+ <=> H+ + CO2 + NADH (R00519, EC 1.17.1.9). Catalysed by formate dehydrogenase major subunit: fdhF (QJS52_19950).
Formaldehyde => 5,10-Methylenetetrahydromethanopterin. 5,6,7,8-Tetrahydromethanopterin + Formaldehyde <=> 5,10-Methylenetetrahydromethanopterin + H2O (R08058, EC 4.2.1.147). Catalysed by 5,6,7,8-tetrahydromethanopterin hydro-lyase: fae (QJS52_00510), fae (QJS52_13240).
Links beta-D-Glucose and D-Glucono-1,5-lactone. beta-D-Glucose + NAD+ <=> D-Glucono-1,5-lactone + NADH + H+ (R01520, EC 1.1.1.47). Catalysed by glucose 1-dehydrogenase: QJS52_20670.
D-Glucono-1,5-lactone => D-Gluconic acid. D-Glucono-1,5-lactone + H2O <=> D-Gluconic acid (R01519, EC 3.1.1.17). Catalysed by gluconolactonase: QJS52_03995, QJS52_22880.
Links beta-D-Glucose and D-Glucono-1,5-lactone. beta-D-Glucose + NADP+ <=> D-Glucono-1,5-lactone + NADPH + H+ (R01521, EC 1.1.1.47). Catalysed by glucose 1-dehydrogenase: QJS52_20670.

Modules complete in this genome
Cysteine biosynthesis, serine => cysteine (M00021)
Citrate cycle, first carbon oxidation, oxaloacetate => 2-oxoglutarate (M00010)
Citrate cycle, second carbon oxidation, 2-oxoglutarate => oxaloacetate (M00011)
Glycolysis, core module involving three-carbon compounds (M00002)
Pentose phosphate pathway, oxidative phase, glucose-6P => ribulose-5P (M00006)
Glycolysis (Embden-Meyerhof pathway), glucose => pyruvate (M00001)
Pentose phosphate pathway, non-oxidative phase, fructose-6P => ribose-5P (M00007)
Phosphate acetyltransferase-acetate kinase pathway, acetyl-CoA => acetate (M00579)
